Sulfur metabolism in Saccharomyces cerevisiae S288C
Subsystem of Model Exported from COBRA Toolbox (hongzhonglu/yeast_GEM_multi_omics_analysis), a genome-scale metabolic model of Saccharomyces cerevisiae S288C. It holds 13 reactions and 12 genes.

- hydrogen cyanide + thiosulfate <=> 2 H+ + sulphite + thiocyanate in the cytoplasm. thiosulfate:cyanide sulfurtranserase, encoded by TUM1 or RDL1 or RDL2. added after new annotation (PR #142) | MetaNetX ID curated (PR #220) | model.S(606,3687) curated (PR #222)
- H2O + NAD + hypotaurine => H+ + NADH + taurine in the cytoplasm. hypotaurine:NAD+ oxidoreductase, no gene assigned.
- FMNH2 + oxygen + 2-hydroxyethane-1-sulfonate => FMN + glycolaldehyde + 2 H+ + H2O + sulphite in the cytoplasm. FMNH2-dependent alkanesulfonate monooxygenase, no gene assigned.
- 4 H+ + 3 NADPH + sulphite => 3 H2O + hydrogen sulfide + 3 NADP(+) in the cytoplasm. sulfite reductase (NADPH2), encoded by MET10 and MET5. model.S(601,786) curated (PR #222)
- hydrogen sulfide + 2 oxygen => H+ + sulphate in the cytoplasm. Hydrogen sulfide oxidation, no gene assigned. added after the Biolog update (PR #149); general sulfur metabolism_S Source
- ADP + H+ + sulphate => 5'-adenylyl sulfate + phosphate in the cytoplasm. sulfate adenylyltransferase (ADP), encoded by APA1.
- 5'-adenylyl sulfate + ATP => 3'-phospho-5'-adenylyl sulfate + ADP + H+ in the cytoplasm. adenylyl-sulfate kinase, encoded by MET14.
- 3'-phospho-5'-adenylyl sulfate + TRX1 => adenosine 3',5'-bismonophosphate + H+ + sulphite + TRX1 disulphide in the cytoplasm. phosphoadenylyl-sulfate reductase (thioredoxin), encoded by (TRX2 and MET16) or (TRX1 and MET16). model.S(601,680) curated (PR #222)
- adenosine 3',5'-bismonophosphate + H2O => AMP + phosphate in the cytoplasm. 3',5'-bisphosphate nucleotidase, encoded by MET22.
- TRX1 + 3-mercaptopyruvate <=> hydrogen sulfide + pyruvate + TRX1 disulphide in the cytoplasm. 3-mercaptopyruvate sulfurtransferase, encoded by TUM1. Sulfur volatiles curation (PR #296)
- H2O + trithionate <=> sulphate + thiosulfate in the cytoplasm. trithionate thiosulfohydrolase, no gene assigned. Sulfur volatiles curation (PR #296)
- H2O + L-cysteine <=> ammonium + pyruvate + hydrogen sulfide in the cytoplasm. L-cysteine hydrogen-sulfide-lyase (deaminating; pyruvate-forming), encoded by IRC7. Sulfur volatiles curation (PR #296)
- 2-oxoglutarate + L-cysteine <=> L-glutamate + 3-mercaptopyruvate in the cytoplasm. L-cysteine:2-oxoglutarate aminotransferase, no gene assigned. Sulfur volatiles curation (PR #296)

Genes: MET22, MET14, TRX2, MET16, TRX1, APA1, MET10, MET5, TUM1, RDL1, RDL2, IRC7